Nicotinate and nicotinamide metabolism in Synechococcus sp. JA-2-3B'a(2-13)
Subsystem of KBase model GCF_000013225.1, a genome-scale metabolic model of Synechococcus sp. JA-2-3B'a(2-13). It holds 9 reactions and 9 genes.
The model file names no subsystems; reactions are grouped by the subsystem or pathway that their identifiers have in BiGG, VMH, KEGG or MetaCyc, so a group may be only a fragment of its pathway.

- H2O + Nicotinamide → NH3 + Niacin in the cytosol. Nicotinamide amidohydrolase (EC 3.5.1.19, 3.5.1.4), encoded by CYB_RS05225.
- PPi + Nicotinate ribonucleotide ⇌ PRPP + Niacin in the cytosol. Nicotinate D-ribonucleotide:diphosphate phosphoribosyltransferase (EC 2.4.2.11), encoded by CYB_RS05220.
- H+ + PRPP + Quinolinate → CO2 + PPi + Nicotinate ribonucleotide in the cytosol. Nicotinate-nucleotide:pyrophosphate phosphoribosyltransferase (carboxylating) (EC 2.4.2.19), encoded by CYB_RS11800.
- ATP + Nicotinate ribonucleotide ⇌ PPi + Deamido-NAD in the cytosol. ATP:nicotinamide-nucleotide adenylyltransferase (EC 2.7.7.1, 2.7.7.18), encoded by CYB_RS02590.
- H2O + ATP + L-Glutamine + Deamido-NAD → NAD + PPi + AMP + L-Glutamate + 2 H+ in the cytosol. Deamido-NAD+:L-glutamine amido-ligase (AMP-forming) (EC 6.3.5.1), encoded by CYB_RS05925.
- ATP + NH3 + Deamido-NAD → NAD + PPi + AMP + 2 H+ in the cytosol. deamido-NAD+:ammonia ligase (AMP-forming) (EC 6.3.1.5, 6.3.5.1), encoded by CYB_RS05925.
- ATP + NAD ⇌ NADP + ADP + H+ in the cytosol. ATP:NAD+ 2'-phosphotransferase (EC 2.7.1.23), encoded by CYB_RS11320 and CYB_RS02205.
- O2 + L-Aspartate → H2O2 + H+ + Iminoaspartate in the cytosol. L-aspartate:oxygen oxidoreductase (EC 1.4.3.16), encoded by CYB_RS11790.
- Glycerone-phosphate + Iminoaspartate → 2 H2O + Phosphate + Quinolinate in the cytosol. glycerone phosphate:iminosuccinate alkyltransferase (cyclizing) (EC 2.5.1.72), encoded by CYB_RS11795.

Genes: CYB_RS11795, CYB_RS05925, CYB_RS11800, CYB_RS05225, CYB_RS02590, CYB_RS05220, CYB_RS11320, CYB_RS02205, CYB_RS11790